B_wexlerae (DriesClose/Validation-PaRMMoSaHN): salidroside biosynthesis
Organism: an organism or community that the file does not name
35 reactions and 7 genes.

reaction | equation | compartment | EC | gene rule | PMID
rxn00543_c0: Ethanol:NAD+ oxidoreductase | NAD + Ethanol ⇌ H+ + NADH + Acetaldehyde | cytosol | 1.1.1.1 | KMAKEL_11665 | -
rxn00763_c0: Glycerol:NAD+ oxidoreductase | NAD + Glycerol ⇌ H+ + NADH + D-Glyceraldehyde | cytosol | 1.1.1.1 | KMAKEL_11665 or KMAKEL_16290 | -
rxn01530_c0: Retinol:NAD+ oxidoreductase | NAD + Retinol ⇌ H+ + NADH + Retinal | cytosol | 1.1.1.1 | KMAKEL_11665 | -
rxn01564_c0: Tryptamine:oxygen oxidoreductase(deaminating)(flavin-containing) | H2O + O2 + Tryptamine → H2O2 + NH3 + Indoleacetaldehyde | cytosol | 1.4.3.4, 1.4.3.9 | KMAKEL_15475 | -
rxn01710_c0: Propane-1,3-diol:NAD+ 1-oxidoreductase | H+ + NADH + Propanal ⇌ NAD + Optal | cytosol | 1.1.1.1 | KMAKEL_02405 or KMAKEL_07150 or KMAKEL_11665 or KMAKEL_13690 or KMAKEL_18440 | -
rxn01715_c0: Tyramine:oxygen oxidoreductase(deaminating)(flavin-containing) | H2O + O2 + Tyramine → H2O2 + NH3 + 4-Hydroxyphenylacetaldehyde | cytosol | 1.4.3.4, 1.4.3.9 | KMAKEL_15475 | -
rxn02996_c0: 4-Hydroxyphenylethanol:NAD+ oxidoreductase | NAD + Tyrosol ⇌ H+ + NADH + 4-Hydroxyphenylacetaldehyde | cytosol | 1.1.1.1 | KMAKEL_11665 | -
rxn01833_c0: Aminoacetone:oxygen oxidoreductase(deaminating)(flavin-containing) | H2O + O2 + Aminoacetone → H2O2 + NH3 + 2-Oxopropanal | cytosol | 1.4.3.4, 1.4.3.9 | KMAKEL_15475 | -
rxn01836_c0: 4-[(1R)-2-Amino-1-hydroxyethyl]-1,2-benzenediol:oxygen oxidoreductase(deaminating)(flavin-containing) | H2O + O2 + Arterenol → H2O2 + NH3 + 3,4-Dihydroxymandelaldehyde | cytosol | 1.4.3.4, 1.4.3.9 | KMAKEL_15475 | -
rxn03333_c0: 3,4-Dihydroxyphenylethyleneglycol:NAD+ oxidoreductase | NAD + 3,4-Dihydroxyphenylethyleneglycol ⇌ H+ + NADH + 3,4-Dihydroxymandelaldehyde | cytosol | 1.1.1.1 | KMAKEL_11665 | -
rxn01902_c0: Phenylethylalcohol:NAD+ oxidoreductase | NAD + 2-phenylethanol ⇌ H+ + NADH + alpha-Tolualdehyde | cytosol | 1.1.1.1 | KMAKEL_11665 | -
rxn01903_c0: Phenethylamine:oxygen oxidoreductase (deaminating) | H2O + O2 + Phenethylamine → H2O2 + NH3 + alpha-Tolualdehyde | cytosol | 1.4.3.4, 1.4.3.9 | KMAKEL_15475 | -
rxn02081_c0: 5-Hydroxytryptamine:oxygen oxidoreductase(deaminating)(flavin-containing) | H2O + O2 + Serotonin → H2O2 + NH3 + 5-Hydroxyindoleacetaldehyde | cytosol | 1.4.3.4, 1.4.3.9 | KMAKEL_15475 | -
rxn02087_c0: 4-[(1R)-1-Hydroxy-2-(methylamino)ethyl]-1,2-benzenediol:oxygen oxidoreductase(deaminating)(flavin-containing) | H2O + O2 + L-Adrenaline → H2O2 + Methanamine + 3,4-Dihydroxymandelaldehyde | cytosol | 1.4.3.4, 1.4.3.9 | KMAKEL_15475 | -
rxn02826_c0: N-Acetylputrescine:oxygen oxidoreductase(deaminating)(flavin-containing) | H2O + O2 + N-Acetylputrescine → H2O2 + NH3 + N4-Acetylaminobutanal | cytosol | 1.4.3.4, 1.4.3.9 | KMAKEL_15475 | -
rxn02993_c0: 4-(2-Aminoethyl)-1,2-benzenediol:oxygen oxidoreductase(deaminating)(flavin-containing) | H2O + O2 + Dopamine → H2O2 + NH3 + Protocatechuatealdehyde | cytosol | 1.4.3.4, 1.4.3.9 | KMAKEL_15475 | -
rxn03195_c0: N-Methylhistamine:oxygen oxidoreductase (deaminating) (copper-containing) | H2O + O2 + 3-Methylhistamine → H2O2 + NH3 + Methylimidazoleacetaldehyde | cytosol | 1.4.3.4, 1.4.3.9 | KMAKEL_15475 | -
rxn03282_c0: rxn03282 | NAD + 5beta-Cholestane-3alpha,7alpha,26-triol ⇌ H+ + NADH + 3alpha,7alpha-Dihydroxy-5beta-cholestan-26-al | cytosol | 1.1.1.1 | KMAKEL_11665 | -
rxn03342_c0: 3-Methoxytyramine:oxygen oxidoreductase (deaminating) (copper-containing) | H2O + O2 + 3-Methoxytyramine → H2O2 + NH3 + 3-Methoxy-4-hydroxyphenylacetaldehyde | cytosol | 1.4.3.4, 1.4.3.9 | KMAKEL_15475 | -
rxn03345_c0: L-Normetanephrine:oxygen oxidoreductase (deaminating) (copper-containing) | H2O + O2 + L-Normetanephrine → H2O2 + NH3 + 3-Methoxy-4-hydroxyphenylglycolaldehyde | cytosol | 1.4.3.4, 1.4.3.9 | KMAKEL_15475 | -
rxn03346_c0: L-Metanephrine:oxygen oxidoreductase (deaminating) (flavin-containing) | H2O + O2 + L-Metanephrine → H2O2 + Methanamine + 3-Methoxy-4-hydroxyphenylglycolaldehyde | cytosol | 1.4.3.4, 1.4.3.9 | KMAKEL_15475 | -
rxn03358_c0: 3-Hydroxykynurenamine:oxygen oxidoreductase(deaminating)(flavin-containing) | O2 + 3-Hydroxykynurenamine → H2O2 + NH3 + Quinoline-4,8-diol | cytosol | 1.4.3.4, 1.4.3.9 | KMAKEL_15475 | -
rxn03359_c0: 5-Hydroxykynurenamine:oxygen oxidoreductase(deaminating)(flavin-containing) | O2 + 5-Hydroxykynurenamine → H2O2 + NH3 + Quinoline-4,6-diol | cytosol | 1.4.3.4, 1.4.3.9 | KMAKEL_15475 | -
rxn03955_c0: 3-Methylbutanol:NAD(P) oxidoreductase | NAD + Isoamyl alcohol ⇌ H+ + NADH + 3-Methylbutanal | cytosol | 1.1.1.1 | KMAKEL_11665 | -
rxn04726_c0: 1-hydroxymethylnaphthalene:NAD+ oxidoreductase | NAD + 1-Naphthalenemethanol ⇌ H+ + NADH + 1-Naphthaldehyde | cytosol | 1.1.1.1 | KMAKEL_11665 | -
rxn04736_c0: (2-naphthyl)methanol:NAD+ oxidoreductase | NAD + (2-Naphthyl)methanol ⇌ H+ + NADH + 2-Naphthaldehyde | cytosol | 1.1.1.1 | KMAKEL_11665 | -
rxn04908_c0: Trichloroethanol:NAD+ oxidoreductase | H+ + NADH + Chloral hydrate → H2O + NAD + Trichloroethanol | cytosol | 1.1.1.1 | KMAKEL_11665 | -
rxn11809_c0: alcophosphamide:NAD+ oxidoreductase | H+ + NADH + Aldophosphamide ⇌ NAD + Alcophosphamide | cytosol | 1.1.1.1 | KMAKEL_11665 | -
rxn11834_c0: 2-phenyl-1,3-propanediol monocarbamate:NAD+ oxidoreductase | NAD + 2-Phenyl-1,3-propanediol monocarbamate ⇌ H+ + NADH + 3-Carbamoyl-2-phenylpropionaldehyde | cytosol | 1.1.1.1 | KMAKEL_11665 | -
rxn11838_c0: 4-hydroxy-5-phenyltetrahydro-1,3-oxazin-2-one:NAD+ oxidoreductase | NAD + 4-Hydroxy-5-phenyltetrahydro-1,3-oxazin-2-one ⇌ H+ + NADH + 5-Phenyl-1,3-oxazinane-2,4-dione | cytosol | 1.1.1.1 | KMAKEL_11665 | -
rxn11875_c0: didemethylcitalopram:oxygen oxidoreductase(deaminating)(flavin-containing) | H2O + O2 + Didemethylcitalopram → H2O2 + NH3 + Citalopram aldehyde | cytosol | 1.4.3.4, 1.4.3.9 | KMAKEL_15475 | -
rxn12038_c0: Citalopram:oxygen oxidoreductase(deaminating)(flavin-containing) | H2O + O2 + Citalopram → H2O2 + Citalopram aldehyde + (CH3)2NH | cytosol | 1.4.3.4, 1.4.3.9 | KMAKEL_15475 | -
rxn12039_c0: Demethylcitalopram:oxygen oxidoreductase(deaminating)(flavin-containing) | H2O + O2 + Demethylcitalopram → H2O2 + Methanamine + Citalopram aldehyde | cytosol | 1.4.3.4, 1.4.3.9 | KMAKEL_15475 | -
rxn14054_c0: trans-3-Chloro-2-propene-1-ol:NAD+ oxidoreductase | NAD + trans-3-Chloro-2-propene-1-ol ⇌ H+ + NADH + 3-Chloroallyl aldehyde | cytosol | 1.1.1.1 | KMAKEL_11665 | -
rxn14089_c0: cis-3-Chloro-2-propene-1-ol:NAD+ oxidoreductase | NAD + cis-3-Chloro-2-propene-1-ol ⇌ H+ + NADH + cis-3-Chloroallyl aldehyde | cytosol | 1.1.1.1 | KMAKEL_11665 | -